Cardiolipin Biosynthesis CL(18:1(11Z)/22:5(4Z,7Z,10Z,13Z,16Z)/18:2(9Z,12Z)/18:1(9Z)) (SMP0094241, PW095262)

Organism: Rattus norvegicus
Category: Metabolic

Description
Cardiolipin (CL) is an important component of the inner mitochondrial membrane where it constitutes about 20% of the total lipid composition. It is essential for the optimal function of numerous enzymes that are involved in mitochondrial energy metabolism (Wikipedia). Cardiolipin biosynthesis occurs mainly in the mitochondria, but there also exists an alternative synthesis route for CDP-diacylglycerol that takes place in the endoplasmic reticulum. This second route may supplement this pathway. All membrane-localized enzymes are coloured dark green in the image. First, dihydroxyacetone phosphate (or glycerone phosphate) from glycolysis is used by the cytosolic enzyme glycerol-3-phosphate dehydrogenase [NAD(+)] to synthesize sn-glycerol 3-phosphate. Second, the mitochondrial outer membrane enzyme glycerol-3-phosphate acyltransferase esterifies an acyl-group to the sn-1 position of sn-glycerol 3-phosphate to form 1-acyl-sn-glycerol 3-phosphate (lysophosphatidic acid or LPA). Third, the enzyme 1-acyl-sn-glycerol-3-phosphate acyltransferase converts LPA into phosphatidic acid (PA or 1,2-diacyl-sn-glycerol 3-phosphate) by esterifying an acyl-group to the sn-2 position of the glycerol backbone. PA is then transferred to the inner mitochondrial membrane to continue cardiolipin synthesis. Fourth, magnesium-dependent phosphatidate cytidylyltransferase catalyzes the conversion of PA into CDP-diacylglycerol. Fifth, CDP-diacylglycerol--glycerol-3-phosphate 3-phosphatidyltransferase synthesizes phosphatidylglycerophosphate (PGP). Sixth, phosphatidylglycerophosphatase and protein-tyrosine phosphatase dephosphorylates PGP to form phosphatidylglycerol (PG). Last, cardiolipin synthase catalyzes the synthesis of cardiolipin by transferring a phosphatidyl group from a second CDP-diacylglycerol to PG. It requires a divalent metal cation cofactor.

Reactions
1. NADH + Dihydroxyacetone phosphate + Hydrogen Ion => NAD + Glycerol 3-phosphate; catalysed by Glycerol-3-phosphate dehydrogenase [NAD(+)], cytoplasmic (Gpd1l)
2. Glycerol 3-phosphate + cis-Vaccenoyl-CoA => Coenzyme A + LPA(18:1(11Z)/0:0); catalysed by Glycerol-3-phosphate acyltransferase 2, mitochondrial (Gpat2)
3. Osbondoyl-CoA + LPA(18:1(11Z)/0:0) => Coenzyme A + PA(18:1(11Z)/22:5(4Z,7Z,10Z,13Z,16Z)); catalysed by 1-acylglycerol-3-phosphate O-acyltransferase 1
4. Transport: PA(18:1(11Z)/22:5(4Z,7Z,10Z,13Z,16Z)) [Mitochondrial Outer Membrane] => PA(18:1(11Z)/22:5(4Z,7Z,10Z,13Z,16Z)) [Mitochondrial Inner Membrane]
5. Cytidine triphosphate + PA(18:1(11Z)/22:5(4Z,7Z,10Z,13Z,16Z)) => CDP-DG(18:1(11Z)/22:5(4Z,7Z,10Z,13Z,16Z)) + Pyrophosphate; catalysed by Phosphatidate cytidylyltransferase (Cds2); EC 2.7.7.41
6. CDP-DG(18:1(11Z)/22:5(4Z,7Z,10Z,13Z,16Z)) + Glycerol 3-phosphate => Cytidine monophosphate + PGP(18:1(11Z)/22:5(4Z,7Z,10Z,13Z,16Z)); catalysed by CDP-diacylglycerol--glycerol-3-phosphate 3-phosphatidyltransferase (Pgs1); EC 2.7.8.5
7. Water + PGP(18:1(11Z)/22:5(4Z,7Z,10Z,13Z,16Z)) => PG(18:1(11Z)/22:5(4Z,7Z,10Z,13Z,16Z)) + Phosphate; catalysed by Phosphatidylglycerophosphatase and protein-tyrosine phosphatase 1 (Ptpmt1)
8. CDP-DG(18:2(9Z,12Z)/18:1(9Z)) + PG(18:1(11Z)/22:5(4Z,7Z,10Z,13Z,16Z)) => Cytidine monophosphate + CL(18:1(11Z)/22:5(4Z,7Z,10Z,13Z,16Z)/18:2(9Z,12Z)/18:1(9Z)); catalysed by Cardiolipin synthase (CMP-forming) (Crls1)

Linked pathways
Glycolysis via Dihydroxyacetone phosphate

Proteins
Phosphatidate cytidylyltransferase (Cds2, G3V8W2); Phosphatidylglycerophosphatase and protein-tyrosine phosphatase 1 (Ptpmt1, G3V7B6); CDP-diacylglycerol--glycerol-3-phosphate 3-phosphatidyltransferase (Pgs1, D4A5W8); Cardiolipin synthase (CMP-forming) (Crls1, Q5U2V5); Glycerol-3-phosphate dehydrogenase [NAD(+)] (Gpd1l, D3ZAP9); Glycerol-3-phosphate acyltransferase 2, mitochondrial (Gpat2, D3ZI76); 1-acylglycerol-3-phosphate O-acyltransferase 1

Metabolites
CDP-DG(18:1(11Z)/22:5(4Z,7Z,10Z,13Z,16Z)); CDP-DG(18:2(9Z,12Z)/18:1(9Z)); CL(18:1(11Z)/22:5(4Z,7Z,10Z,13Z,16Z)/18:2(9Z,12Z)/18:1(9Z)); Coenzyme A; Cytidine monophosphate; Cytidine triphosphate; Dihydroxyacetone phosphate; Glycerol 3-phosphate; Hydrogen Ion; LPA(18:1(11Z)/0:0); NAD; NADH; Osbondoyl-CoA; PA(18:1(11Z)/22:5(4Z,7Z,10Z,13Z,16Z)); PG(18:1(11Z)/22:5(4Z,7Z,10Z,13Z,16Z)); PGP(18:1(11Z)/22:5(4Z,7Z,10Z,13Z,16Z)); Phosphate; Pyrophosphate; Water; cis-Vaccenoyl-CoA